A KEGG organism pathway
Organism: Acidithiobacillus ferriphilus (Prokaryotes > Bacteria > other Pseudomonadota > Acidithiobacillus)
Derived from the reference map by orthology, which does not show that the pathway is active here.

## Reaction sequence 1
1) L-Glutamate => L-Glutamyl-tRNA(Glu). tRNA(Glu) + L-Glutamate + ATP <=> L-Glutamyl-tRNA(Glu) + Diphosphate + AMP (R05578, EC 6.1.1.17, 6.1.1.24). Catalysed by glutamyl-tRNA synthetase: gltX (K1Y48_02600); nondiscriminating glutamyl-tRNA synthetase: gltX (K1Y48_01305).
2) L-Glutamyl-tRNA(Glu) => (S)-4-Amino-5-oxopentanoate. L-Glutamyl-tRNA(Glu) + NADPH + H+ <=> (S)-4-Amino-5-oxopentanoate + tRNA(Glu) + NADP+ (R04109, EC 1.2.1.70). Catalysed by glutamyl-tRNA reductase: hemA (K1Y48_02935).
3) (S)-4-Amino-5-oxopentanoate => 5-Aminolevulinate. 5-Aminolevulinate <=> (S)-4-Amino-5-oxopentanoate (R02272, EC 5.4.3.8). Catalysed by glutamate-1-semialdehyde 2,1-aminomutase: hemL (K1Y48_04920).
4) 5-Aminolevulinate => Porphobilinogen. 2 5-Aminolevulinate <=> Porphobilinogen + 2 H2O (R00036, EC 4.2.1.24). Catalysed by porphobilinogen synthase: hemB (K1Y48_04945).
5) Porphobilinogen => Hydroxymethylbilane. 4 Porphobilinogen + H2O <=> Hydroxymethylbilane + 4 Ammonia (R00084, EC 2.5.1.61). Catalysed by hydroxymethylbilane synthase: hemC (K1Y48_04935).
6) Hydroxymethylbilane => Uroporphyrinogen III. Hydroxymethylbilane <=> Uroporphyrinogen III + H2O (R03165, EC 4.2.1.75). Catalysed by uroporphyrinogen-III synthase: K1Y48_04940.
7) Uroporphyrinogen III => Coproporphyrinogen III. Uroporphyrinogen III <=> Coproporphyrinogen III + 4 CO2 (R03197, EC 4.1.1.37). Catalysed by uroporphyrinogen decarboxylase: hemE (K1Y48_09945).
8) Coproporphyrinogen III => Protoporphyrinogen IX. Coproporphyrinogen III + Oxygen <=> Protoporphyrinogen IX + 2 CO2 + 2 H2O (R03220, EC 1.3.3.3). Catalysed by coproporphyrinogen III oxidase: hemF (K1Y48_01400). Alternatively: Coproporphyrinogen III + 2 S-Adenosyl-L-methionine <=> Protoporphyrinogen IX + 2 CO2 + 2 L-Methionine + 2 5'-Deoxyadenosine (R06895, EC 1.3.98.3). Catalysed by oxygen-independent coproporphyrinogen III oxidase: hemN (K1Y48_04465).
9) Protoporphyrinogen IX => Protoporphyrin. Protoporphyrinogen IX + 3 Oxygen <=> Protoporphyrin + 3 Hydrogen peroxide (R03222, EC 1.3.3.4). Catalysed by protoporphyrinogen/coproporphyrinogen III oxidase: hemG (K1Y48_00630).
10) Protoporphyrin => Heme. Protoporphyrin + Fe2+ <=> Heme + 2 H+ (R00310, EC 4.98.1.1). Catalysed by protoporphyrin/coproporphyrin ferrochelatase: hemH (K1Y48_07115).

## Reaction sequence 2
1) Malonyl-[acyl-carrier protein] => Malonyl-[acp] methyl ester. S-Adenosyl-L-methionine + Malonyl-[acyl-carrier protein] <=> S-Adenosyl-L-homocysteine + Malonyl-[acp] methyl ester (R09543, EC 2.1.1.197). Catalysed by malonyl-CoA O-methyltransferase: bioC (K1Y48_07520).
2) Malonyl-[acp] methyl ester => 3-Ketoglutaryl-[acp] methyl ester. Malonyl-[acp] methyl ester + Malonyl-[acyl-carrier protein] <=> 3-Ketoglutaryl-[acp] methyl ester + CO2 + Acyl-carrier protein (R10115, EC 2.3.1.179, 2.3.1.41). Catalysed by 3-oxoacyl-[acyl-carrier-protein] synthase I: K1Y48_07210; 3-oxoacyl-[acyl-carrier-protein] synthase II: fabF (K1Y48_12235).
3) 3-Ketoglutaryl-[acp] methyl ester => 3-Hydroxyglutaryl-[acp] methyl ester. 3-Ketoglutaryl-[acp] methyl ester + NADPH + H+ <=> 3-Hydroxyglutaryl-[acp] methyl ester + NADP+ (R10116, EC 1.1.1.100). Catalysed by 3-oxoacyl-[acyl-carrier protein] reductase: fabG (K1Y48_07225), fabG (K1Y48_12245).
4) 3-Hydroxyglutaryl-[acp] methyl ester => Enoylglutaryl-[acp] methyl ester. 3-Hydroxyglutaryl-[acp] methyl ester <=> Enoylglutaryl-[acp] methyl ester + H2O (R10117, EC 4.2.1.59). Catalysed by 3-hydroxyacyl-[acyl-carrier-protein] dehydratase: fabZ (K1Y48_00350).
5) Enoylglutaryl-[acp] methyl ester => Glutaryl-[acp] methyl ester. Enoylglutaryl-[acp] methyl ester + NADPH + H+ <=> Glutaryl-[acp] methyl ester + NADP+ (R10118, EC 1.3.1.10). Catalysed by enoyl-[acyl-carrier protein] reductase I: K1Y48_02610.
6) Glutaryl-[acp] methyl ester => 3-Ketopimeloyl-[acp] methyl ester. Glutaryl-[acp] methyl ester + Malonyl-[acyl-carrier protein] <=> 3-Ketopimeloyl-[acp] methyl ester + CO2 + Acyl-carrier protein (R10119, EC 2.3.1.179, 2.3.1.41). Catalysed by 3-oxoacyl-[acyl-carrier-protein] synthase I: K1Y48_07210; 3-oxoacyl-[acyl-carrier-protein] synthase II: fabF.
7) 3-Ketopimeloyl-[acp] methyl ester => 3-Hydroxypimeloyl-[acp] methyl ester. 3-Ketopimeloyl-[acp] methyl ester + NADPH + H+ <=> 3-Hydroxypimeloyl-[acp] methyl ester + NADP+ (R10120, EC 1.1.1.100). Catalysed by 3-oxoacyl-[acyl-carrier protein] reductase: fabG.
8) 3-Hydroxypimeloyl-[acp] methyl ester => Enoylpimeloyl-[acp] methyl ester. 3-Hydroxypimeloyl-[acp] methyl ester <=> Enoylpimeloyl-[acp] methyl ester + H2O (R10121, EC 4.2.1.59). Catalysed by 3-hydroxyacyl-[acyl-carrier-protein] dehydratase: fabZ.
9) Enoylpimeloyl-[acp] methyl ester => Pimeloyl-[acyl-carrier protein] methyl ester. Enoylpimeloyl-[acp] methyl ester + NADPH + H+ <=> Pimeloyl-[acyl-carrier protein] methyl ester + NADP+ (R10122, EC 1.3.1.10). Catalysed by enoyl-[acyl-carrier protein] reductase I: K1Y48_02610.
10) Pimeloyl-[acyl-carrier protein] methyl ester => Pimeloyl-[acyl-carrier protein]. Pimeloyl-[acyl-carrier protein] methyl ester + H2O <=> Pimeloyl-[acyl-carrier protein] + Methanol (R09725, EC 3.1.1.85). Catalysed by pimeloyl-[acyl-carrier protein] methyl ester esterase: K1Y48_07515.

## Reaction sequence 3
1) Chorismate <=> 4-Hydroxybenzoate. 4-Hydroxybenzoate + Pyruvate <=> Chorismate (R01302, EC 4.1.3.40). Catalysed by chorismate lyase: K1Y48_01830; chorismate lyase / 3-hydroxybenzoate synthase: K1Y48_07245.
2) 4-Hydroxybenzoate + all-trans-Polyprenyl diphosphate => 4-Hydroxy-3-polyprenylbenzoate. all-trans-Polyprenyl diphosphate + 4-Hydroxybenzoate <=> 4-Hydroxy-3-polyprenylbenzoate + Diphosphate (R05000, EC 2.5.1.39). Catalysed by 4-hydroxybenzoate polyprenyltransferase: ubiA (K1Y48_01835).
3) 4-Hydroxy-3-polyprenylbenzoate => 2-Polyprenylphenol. 2-Polyprenylphenol + CO2 <=> 4-Hydroxy-3-polyprenylbenzoate (R04985, EC 4.1.1.98). Catalysed by 4-hydroxy-3-polyprenylbenzoate decarboxylase: ubiD (K1Y48_09275); flavin prenyltransferase: K1Y48_01175.
4) 2-Polyprenylphenol => 2-Polyprenyl-6-hydroxyphenol. 2-Polyprenylphenol + NADPH + H+ + Oxygen <=> 2-Polyprenyl-6-hydroxyphenol + NADP+ + H2O (R08768, EC 1.14.13.240). Catalysed by 2-polyprenylphenol 6-hydroxylase: K1Y48_09245.
5) 2-Polyprenyl-6-hydroxyphenol => 2-Polyprenyl-6-methoxyphenol. 2-Polyprenyl-6-hydroxyphenol + S-Adenosyl-L-methionine <=> 2-Polyprenyl-6-methoxyphenol + S-Adenosyl-L-homocysteine (R08769, EC 2.1.1.222). Catalysed by 2-polyprenyl-6-hydroxyphenyl methylase / 3-demethylubiquinone-9 3-methyltransferase: ubiG (K1Y48_10545).
6) 2-Polyprenyl-6-methoxyphenol => 2-Methoxy-6-all-trans-polyprenyl-1,4-benzoquinol. 2-Polyprenyl-6-methoxyphenol + Oxygen <=> 2-Methoxy-6-all-trans-polyprenyl-1,4-benzoquinol + H2O (R12658, EC 1.14.13.-). Catalysed by 2-octaprenyl-6-methoxyphenol hydroxylase: K1Y48_09250.
7) 2-Methoxy-6-all-trans-polyprenyl-1,4-benzoquinol => 5-Methoxy-2-methyl-3-(all-trans-polyprenyl)benzene-1,4-diol. S-Adenosyl-L-methionine + 2-Methoxy-6-all-trans-polyprenyl-1,4-benzoquinol <=> S-Adenosyl-L-homocysteine + 5-Methoxy-2-methyl-3-(all-trans-polyprenyl)benzene-1,4-diol (R09737, EC 2.1.1.201). Catalysed by demethylmenaquinone methyltransferase / 2-methoxy-6-polyprenyl-1,4-benzoquinol methylase: ubiE (K1Y48_07745).
8) 5-Methoxy-2-methyl-3-(all-trans-polyprenyl)benzene-1,4-diol => 3-Demethylubiquinol. 5-Methoxy-2-methyl-3-(all-trans-polyprenyl)benzene-1,4-diol + Reduced acceptor + Oxygen <=> 3-Demethylubiquinol + Acceptor + H2O (R12067, EC 1.14.99.60). Catalysed by 3-demethoxyubiquinol 3-hydroxylase: coq7 (K1Y48_03700).
9) 3-Demethylubiquinol => Ubiquinol. S-Adenosyl-L-methionine + 3-Demethylubiquinol <=> S-Adenosyl-L-homocysteine + Ubiquinol (R12657, EC 2.1.1.64). Catalysed by 2-polyprenyl-6-hydroxyphenyl methylase / 3-demethylubiquinone-9 3-methyltransferase: ubiG.

## Reaction sequence 4
1) UMP <=> UDP. ATP + UMP <=> ADP + UDP (R00158, EC 2.7.4.22). Catalysed by uridylate kinase: pyrH (K1Y48_00395).
2) UDP <=> UTP. ATP + UDP <=> ADP + UTP (R00156, EC 2.7.4.6). Catalysed by nucleoside-diphosphate kinase: ndk (K1Y48_12145).
3) UTP => CTP. ATP + UTP + Ammonia <=> ADP + Orthophosphate + CTP (R00571, EC 6.3.4.2). Catalysed by CTP synthase: K1Y48_00120. Alternatively: ATP + UTP + L-Glutamine + H2O <=> ADP + Orthophosphate + CTP + L-Glutamate (R00573, EC 6.3.4.2). Catalysed by CTP synthase: K1Y48_00120.
4) CTP <=> CDP. ATP + CDP <=> ADP + CTP (R00570, EC 2.7.4.6). Catalysed by nucleoside-diphosphate kinase: ndk.

## Reaction sequence 5
1) L-Aspartate => Iminoaspartate. L-Aspartate + Oxygen <=> Iminoaspartate + Hydrogen peroxide (R00481, EC 1.4.3.16). Catalysed by L-aspartate oxidase: nadB (K1Y48_11040).
2) Iminoaspartate => Quinolinate. Quinolinate + 2 H2O + Orthophosphate <=> Iminoaspartate + Glycerone phosphate (R04292, EC 2.5.1.72). Catalysed by quinolinate synthase: nadA (K1Y48_03880).
3) Quinolinate => Nicotinate D-ribonucleotide. Nicotinate D-ribonucleotide + Diphosphate + CO2 <=> Quinolinate + 5-Phospho-alpha-D-ribose 1-diphosphate (R03348, EC 2.4.2.19). Catalysed by nicotinate-nucleotide pyrophosphorylase (carboxylating): nadC (K1Y48_01035).
4) Nicotinate D-ribonucleotide => Deamino-NAD+. ATP + Nicotinate D-ribonucleotide <=> Diphosphate + Deamino-NAD+ (R03005, EC 2.7.7.18). Catalysed by nicotinate-nucleotide adenylyltransferase: nadD (K1Y48_04160).
5) Deamino-NAD+ => NAD+. ATP + Deamino-NAD+ + L-Glutamine + H2O <=> AMP + Diphosphate + NAD+ + L-Glutamate (R00257, EC 6.3.5.1). Catalysed by NAD+ synthase (glutamine-hydrolysing): K1Y48_02570.

## Reaction sequence 6
1) Pantothenate => D-4'-Phosphopantothenate. ATP + Pantothenate <=> ADP + D-4'-Phosphopantothenate (R03018, EC 2.7.1.33). Catalysed by type III pantothenate kinase: K1Y48_02370.
2) D-4'-Phosphopantothenate => (R)-4'-Phosphopantothenoyl-L-cysteine. CTP + D-4'-Phosphopantothenate + L-Cysteine <=> CMP + Diphosphate + (R)-4'-Phosphopantothenoyl-L-cysteine (R04231, EC 6.3.2.5). Catalysed by phosphopantothenoylcysteine decarboxylase / phosphopantothenate---cysteine ligase: coaBC (K1Y48_08070).
3) (R)-4'-Phosphopantothenoyl-L-cysteine => Pantetheine 4'-phosphate. (R)-4'-Phosphopantothenoyl-L-cysteine <=> Pantetheine 4'-phosphate + CO2 (R03269, EC 4.1.1.36). Catalysed by phosphopantothenoylcysteine decarboxylase / phosphopantothenate---cysteine ligase: coaBC.
4) Pantetheine 4'-phosphate => Dephospho-CoA. ATP + Pantetheine 4'-phosphate <=> Diphosphate + Dephospho-CoA (R03035, EC 2.7.7.3). Catalysed by pantetheine-phosphate adenylyltransferase: coaD (K1Y48_02905).
5) Dephospho-CoA => CoA. ATP + Dephospho-CoA <=> ADP + CoA (R00130, EC 2.7.1.24). Catalysed by dephospho-CoA kinase: coaE (K1Y48_07155).

## Reaction sequence 7
1) Pimeloyl-[acyl-carrier protein] => 8-Amino-7-oxononanoate. Pimeloyl-[acyl-carrier protein] + L-Alanine <=> 8-Amino-7-oxononanoate + Acyl-carrier protein + CO2 (R10124, EC 2.3.1.47). Catalysed by 8-amino-7-oxononanoate synthase: bioF (K1Y48_07510).
2) New starting compound: Pimeloyl-CoA => 8-Amino-7-oxononanoate. Pimeloyl-CoA + L-Alanine <=> 8-Amino-7-oxononanoate + CoA + CO2 (R03210, EC 2.3.1.47). Catalysed by 8-amino-7-oxononanoate synthase: bioF.
3) 8-Amino-7-oxononanoate => 7,8-Diaminononanoate. S-Adenosyl-L-methionine + 8-Amino-7-oxononanoate <=> S-Adenosyl-4-methylthio-2-oxobutanoate + 7,8-Diaminononanoate (R03231, EC 2.6.1.62). Catalysed by adenosylmethionine---8-amino-7-oxononanoate aminotransferase: bioA (K1Y48_12170).
4) 7,8-Diaminononanoate => Dethiobiotin. ATP + 7,8-Diaminononanoate + CO2 <=> ADP + Orthophosphate + Dethiobiotin (R03182, EC 6.3.3.3). Catalysed by dethiobiotin synthetase: bioD (K1Y48_07525).
5) Dethiobiotin => Biotin. Dethiobiotin + Sulfur donor + 2 S-Adenosyl-L-methionine + 2 e- + 2 H+ <=> Biotin + 2 L-Methionine + 2 5'-Deoxyadenosine (R01078, EC 2.8.1.6). Catalysed by biotin synthase: bioB (K1Y48_07595).

## Reaction sequence 8
1) IMP => N6-(1,2-Dicarboxyethyl)-AMP. GTP + IMP + L-Aspartate <=> GDP + Orthophosphate + N6-(1,2-Dicarboxyethyl)-AMP (R01135, EC 6.3.4.4). Catalysed by adenylosuccinate synthase: K1Y48_12335.
2) N6-(1,2-Dicarboxyethyl)-AMP => AMP. N6-(1,2-Dicarboxyethyl)-AMP <=> Fumarate + AMP (R01083, EC 4.3.2.2). Catalysed by adenylosuccinate lyase: purB (K1Y48_09350).
3) AMP => ADP. ATP + AMP <=> 2 ADP (R00127, EC 2.7.4.3). Catalysed by adenylate kinase: K1Y48_08025.
4) ADP => ATP. ATP + NDP <=> ADP + Nucleoside triphosphate (R00331, EC 2.7.4.6). Catalysed by nucleoside-diphosphate kinase: ndk.

## Reaction sequence 9
1) Octanoyl-[acp] => [Lipoyl-carrier protein E2]-N6-octanoyl-L-lysine. Octanoyl-[acp] + Lipoyl-carrier protein E2 <=> [Lipoyl-carrier protein E2]-N6-octanoyl-L-lysine + Acyl-carrier protein (R12427, EC 2.3.1.181). Catalysed by lipoyl(octanoyl) transferase: lipB (K1Y48_08905).
2) [Lipoyl-carrier protein E2]-N6-octanoyl-L-lysine => Enzyme N6-(dihydrolipoyl)lysine. [Lipoyl-carrier protein E2]-N6-octanoyl-L-lysine + [Fe-S] cluster scaffold protein carrying a [4Fe-4S]2+ cluster + 2 S-Adenosyl-L-methionine + 2 Reduced [2Fe-2S] ferredoxin + 8 H+ <=> Enzyme N6-(dihydrolipoyl)lysine + [Fe-S] cluster scaffold protein + 2 Hydrogen sulfide + 4 Fe2+ + 2 L-Methionine + 2 5'-Deoxyadenosine + 2 Oxidized [2Fe-2S] ferredoxin (R12423, EC 2.8.1.8). Catalysed by lipoyl synthase: lipA (K1Y48_08900).
3) From the substrate of step 1: Octanoyl-[acp] => [Glycine cleavage system H]-N6-octanoyl-L-lysine. Octanoyl-[acp] + Glycine cleavage system H <=> [Glycine cleavage system H]-N6-octanoyl-L-lysine + Acyl-carrier protein (R12428, EC 2.3.1.181). Catalysed by lipoyl(octanoyl) transferase: lipB.
4) [Glycine cleavage system H]-N6-octanoyl-L-lysine => Dihydrolipoylprotein. [Glycine cleavage system H]-N6-octanoyl-L-lysine + [Fe-S] cluster scaffold protein carrying a [4Fe-4S]2+ cluster + 2 S-Adenosyl-L-methionine + 2 Reduced [2Fe-2S] ferredoxin + 8 H+ <=> Dihydrolipoylprotein + [Fe-S] cluster scaffold protein + 2 Hydrogen sulfide + 4 Fe2+ + 2 L-Methionine + 2 5'-Deoxyadenosine + 2 Oxidized [2Fe-2S] ferredoxin (R12424, EC 2.8.1.8). Catalysed by lipoyl synthase: lipA.

## Reaction sequence 10
1) L-Glutamate => gamma-L-Glutamyl-L-cysteine. ATP + L-Glutamate + L-Cysteine <=> ADP + Orthophosphate + gamma-L-Glutamyl-L-cysteine (R00894, EC 6.3.2.2). Catalysed by glutamate---cysteine ligase: gshA (K1Y48_06735).
2) gamma-L-Glutamyl-L-cysteine => Glutathione. ATP + gamma-L-Glutamyl-L-cysteine + Glycine <=> ADP + Orthophosphate + Glutathione (R00497, EC 6.3.2.3). Catalysed by glutathione synthase: gshB (K1Y48_06740).

## Reaction sequence 11 (genes listed for only part of it)
1) GTP => 2,5-Diamino-6-(5-phospho-D-ribosylamino)pyrimidin-4(3H)-one. GTP + 4 H2O <=> Formate + 2,5-Diamino-6-(5-phospho-D-ribosylamino)pyrimidin-4(3H)-one + 2 Orthophosphate (R00425, EC 3.5.4.25). Catalysed by 3,4-dihydroxy 2-butanone 4-phosphate synthase / GTP cyclohydrolase II: ribB (K1Y48_07790).
2) 2,5-Diamino-6-(5-phospho-D-ribosylamino)pyrimidin-4(3H)-one => 5-Amino-6-(5'-phosphoribosylamino)uracil. 2,5-Diamino-6-(5-phospho-D-ribosylamino)pyrimidin-4(3H)-one + H2O <=> 5-Amino-6-(5'-phosphoribosylamino)uracil + Ammonia (R03459, EC 3.5.4.26). Catalysed by diaminohydroxyphosphoribosylaminopyrimidine deaminase / 5-amino-6-(5-phosphoribosylamino)uracil reductase: ribD (K1Y48_07780).
3) 5-Amino-6-(5'-phosphoribosylamino)uracil => 5-Amino-6-(5'-phospho-D-ribitylamino)uracil. 5-Amino-6-(5'-phospho-D-ribitylamino)uracil + NADP+ <=> 5-Amino-6-(5'-phosphoribosylamino)uracil + NADPH + H+ (R03458, EC 1.1.1.193). Catalysed by diaminohydroxyphosphoribosylaminopyrimidine deaminase / 5-amino-6-(5-phosphoribosylamino)uracil reductase: ribD.
4) 5-Amino-6-(5'-phospho-D-ribitylamino)uracil => 5-Amino-6-(1-D-ribitylamino)uracil. Reaction R07280. No gene is listed for this step.
5) New starting compound: D-Ribulose 5-phosphate => L-3,4-Dihydroxybutan-2-one 4-phosphate. D-Ribulose 5-phosphate <=> L-3,4-Dihydroxybutan-2-one 4-phosphate + Formate (R07281, EC 4.1.99.12). Catalysed by 3,4-dihydroxy 2-butanone 4-phosphate synthase / GTP cyclohydrolase II: ribB.
6) 5-Amino-6-(1-D-ribitylamino)uracil + L-3,4-Dihydroxybutan-2-one 4-phosphate => 6,7-Dimethyl-8-(D-ribityl)lumazine. 5-Amino-6-(1-D-ribitylamino)uracil + L-3,4-Dihydroxybutan-2-one 4-phosphate <=> 6,7-Dimethyl-8-(D-ribityl)lumazine + 2 H2O + Orthophosphate (R04457, EC 2.5.1.78). Catalysed by 6,7-dimethyl-8-ribityllumazine synthase: ribE (K1Y48_07795).
7) 6,7-Dimethyl-8-(D-ribityl)lumazine => Riboflavin. 2 6,7-Dimethyl-8-(D-ribityl)lumazine <=> Riboflavin + 5-Amino-6-(1-D-ribitylamino)uracil (R00066, EC 2.5.1.9). Catalysed by riboflavin synthase: K1Y48_07785.
8) Riboflavin => FMN. ATP + Riboflavin <=> ADP + FMN (R00549, EC 2.7.1.26). Catalysed by riboflavin kinase / FMN adenylyltransferase: K1Y48_09685.
9) FMN => FAD. ATP + FMN <=> Diphosphate + FAD (R00161, EC 2.7.7.2). Catalysed by riboflavin kinase / FMN adenylyltransferase: K1Y48_09685.

## Reaction sequence 12 (genes listed for only part of it)
1) L-Glutamyl-tRNA(Glu) => (S)-4-Amino-5-oxopentanoate. Reaction R04109 (hemA), as in step 2 of reaction sequence 1.
2) (S)-4-Amino-5-oxopentanoate => 5-Aminolevulinate. Reaction R02272 (hemL), as in step 3 of reaction sequence 1.
3) 5-Aminolevulinate => Porphobilinogen. Reaction R00036 (hemB), as in step 4 of reaction sequence 1.
4) Porphobilinogen => Hydroxymethylbilane. Reaction R00084 (hemC), as in step 5 of reaction sequence 1.
5) Hydroxymethylbilane => Uroporphyrinogen III. Reaction R03165 (K1Y48_04940), as in step 6 of reaction sequence 1.
6) Uroporphyrinogen III => Coproporphyrinogen III. Reaction R03197 (hemE), as in step 7 of reaction sequence 1.
7) Coproporphyrinogen III => Coproporphyrin III. Coproporphyrinogen III + 3 Oxygen <=> Coproporphyrin III + 3 Hydrogen peroxide (R04178, EC 1.3.3.15). Catalysed by protoporphyrinogen/coproporphyrinogen III oxidase: hemG.
8) Coproporphyrin III => Fe-coproporphyrin III. Fe-coproporphyrin III + 2 H+ <=> Coproporphyrin III + Fe2+ (R11329, EC 4.99.1.9). Catalysed by protoporphyrin/coproporphyrin ferrochelatase: hemH.
9) Fe-coproporphyrin III => Heme. Reaction R11522. No gene is listed for this step.

## Reaction sequence 13
1) L-Glutamine => Carbamoyl phosphate. 2 ATP + L-Glutamine + HCO3- + H2O <=> 2 ADP + Orthophosphate + L-Glutamate + Carbamoyl phosphate (R00575, EC 6.3.5.5). Catalysed by carbamoyl-phosphate synthase large subunit: carB (K1Y48_01605); carbamoyl-phosphate synthase small subunit: carA (K1Y48_01600).
2) Carbamoyl phosphate => N-Carbamoyl-L-aspartate. Carbamoyl phosphate + L-Aspartate <=> Orthophosphate + N-Carbamoyl-L-aspartate (R01397, EC 2.1.3.2). Catalysed by aspartate carbamoyltransferase catalytic subunit: K1Y48_06760.
3) N-Carbamoyl-L-aspartate => (S)-Dihydroorotate. (S)-Dihydroorotate + H2O <=> N-Carbamoyl-L-aspartate (R01993, EC 3.5.2.3). Catalysed by dihydroorotase: K1Y48_00305, pyrC (K1Y48_06450), K1Y48_06765.
4) (S)-Dihydroorotate => Orotate. (S)-Dihydroorotate + Quinone <=> Orotate + Hydroquinone (R01868, EC 1.3.5.2). Catalysed by dihydroorotate dehydrogenase: K1Y48_01405.
5) Orotate + 5-Phospho-alpha-D-ribose 1-diphosphate => Orotidine 5'-phosphate. Orotidine 5'-phosphate + Diphosphate <=> Orotate + 5-Phospho-alpha-D-ribose 1-diphosphate (R01870, EC 2.4.2.10). Catalysed by orotate phosphoribosyltransferase: pyrE (K1Y48_12480).
6) Orotidine 5'-phosphate => UMP. Orotidine 5'-phosphate <=> UMP + CO2 (R00965, EC 4.1.1.23). Catalysed by orotidine-5'-phosphate decarboxylase: pyrF (K1Y48_12485).

## Reaction sequence 14 (genes listed for only part of it)
1) Sulfur-carrier protein => Adenylyl-[sulfur-carrier protein]. Reaction R07459. No gene is listed for this step.
2) Adenylyl-[sulfur-carrier protein] => Thiocarboxy-[sulfur-carrier protein]. Reaction R07461. No gene is listed for this step.
3) New starting compound: Glycine => Iminoglycine. Glycine + Oxygen <=> Iminoglycine + Hydrogen peroxide (R07463, EC 1.4.3.19). Catalysed by glycine oxidase: K1Y48_11165.
4) 1-Deoxy-D-xylulose 5-phosphate + Iminoglycine + Thiocarboxy-[sulfur-carrier protein] => 2-[(2R,5Z)-2-Carboxy-4-methylthiazol-5(2H)-ylidene]ethyl phosphate. 1-Deoxy-D-xylulose 5-phosphate + Iminoglycine + Thiocarboxy-[sulfur-carrier protein] <=> 2-[(2R,5Z)-2-Carboxy-4-methylthiazol-5(2H)-ylidene]ethyl phosphate + Sulfur-carrier protein + 2 H2O (R10247, EC 2.8.1.10). Catalysed by thiazole synthase: K1Y48_01190.
5) 2-[(2R,5Z)-2-Carboxy-4-methylthiazol-5(2H)-ylidene]ethyl phosphate => 2-(2-Carboxy-4-methylthiazol-5-yl)ethyl phosphate. Reaction R09977. No gene is listed for this step.
6) New starting compound: Aminoimidazole ribotide => 4-Amino-2-methyl-5-(phosphooxymethyl)pyrimidine. Aminoimidazole ribotide + S-Adenosyl-L-methionine <=> 4-Amino-2-methyl-5-(phosphooxymethyl)pyrimidine + 5'-Deoxyadenosine + L-Methionine + Formate + CO (R03472, EC 4.1.99.17). Catalysed by phosphomethylpyrimidine synthase: thiC (K1Y48_10845).
7) 4-Amino-2-methyl-5-(phosphooxymethyl)pyrimidine => 4-Amino-5-hydroxymethyl-2-methylpyrimidine diphosphate. ATP + 4-Amino-2-methyl-5-(phosphooxymethyl)pyrimidine <=> ADP + 4-Amino-5-hydroxymethyl-2-methylpyrimidine diphosphate (R04509, EC 2.7.4.7). Catalysed by hydroxymethylpyrimidine/phosphomethylpyrimidine kinase: K1Y48_04910.
8) 4-Amino-5-hydroxymethyl-2-methylpyrimidine diphosphate + 2-(2-Carboxy-4-methylthiazol-5-yl)ethyl phosphate => Thiamin monophosphate. 4-Amino-5-hydroxymethyl-2-methylpyrimidine diphosphate + 2-(2-Carboxy-4-methylthiazol-5-yl)ethyl phosphate <=> Thiamin monophosphate + Diphosphate + CO2 (R10712, EC 2.5.1.3). Catalysed by thiamine-phosphate pyrophosphorylase: thiE (K1Y48_04915).
9) Thiamin monophosphate => Thiamin diphosphate. ATP + Thiamin monophosphate <=> ADP + Thiamin diphosphate (R00617, EC 2.7.4.16). Catalysed by thiamine-monophosphate kinase: thiL (K1Y48_10785).

## Reaction sequence 15 (genes listed for only part of it)
1) D-Erythrose 4-phosphate <=> 4-Phospho-D-erythronate. Reaction R01825. No gene is listed for this step.
2) 4-Phospho-D-erythronate <=> 2-Oxo-3-hydroxy-4-phosphobutanoate. Reaction R04210. No gene is listed for this step.
3) 2-Oxo-3-hydroxy-4-phosphobutanoate <=> O-Phospho-4-hydroxy-L-threonine. O-Phospho-4-hydroxy-L-threonine + 2-Oxoglutarate <=> 2-Oxo-3-hydroxy-4-phosphobutanoate + L-Glutamate (R05085, EC 2.6.1.52). Catalysed by phosphoserine aminotransferase: serC (K1Y48_12535).
4) O-Phospho-4-hydroxy-L-threonine => 2-Amino-3-oxo-4-phosphonooxybutyrate. O-Phospho-4-hydroxy-L-threonine + NAD+ <=> 2-Amino-3-oxo-4-phosphonooxybutyrate + NADH + H+ (R05681, EC 1.1.1.262). Catalysed by 4-hydroxythreonine-4-phosphate dehydrogenase: pdxA (K1Y48_07045).
5) 2-Amino-3-oxo-4-phosphonooxybutyrate => 3-Amino-2-oxopropyl phosphate. 2-Amino-3-oxo-4-phosphonooxybutyrate <=> 3-Amino-2-oxopropyl phosphate + CO2 (R07406, EC 1.1.1.262). Catalysed by 4-hydroxythreonine-4-phosphate dehydrogenase: pdxA.
6) 3-Amino-2-oxopropyl phosphate => Pyridoxine phosphate. 3-Amino-2-oxopropyl phosphate + 1-Deoxy-D-xylulose 5-phosphate <=> Pyridoxine phosphate + Orthophosphate + 2 H2O (R05838, EC 2.6.99.2). Catalysed by pyridoxine 5-phosphate synthase: pdxJ (K1Y48_11090).
7) Pyridoxine phosphate => Pyridoxal phosphate. Pyridoxine phosphate + Oxygen <=> Hydrogen peroxide + Pyridoxal phosphate (R00278, EC 1.4.3.5). Catalysed by pyridoxamine 5'-phosphate oxidase: pdxH (K1Y48_01665).

## Reaction sequence 16 (genes listed for only part of it)
1) L-Valine <=> 3-Methyl-2-oxobutanoic acid. L-Valine + 2-Oxoglutarate <=> 3-Methyl-2-oxobutanoic acid + L-Glutamate (R01214, EC 2.6.1.42). Catalysed by branched-chain amino acid aminotransferase: K1Y48_09630.
2) 3-Methyl-2-oxobutanoic acid => 2-Dehydropantoate. 5,10-Methylenetetrahydrofolate + 3-Methyl-2-oxobutanoic acid + H2O <=> Tetrahydrofolate + 2-Dehydropantoate (R01226, EC 2.1.2.11). Catalysed by 3-methyl-2-oxobutanoate hydroxymethyltransferase: panB (K1Y48_10335).
3) 2-Dehydropantoate => (R)-Pantoate. Reaction R02472. No gene is listed for this step.
4) New starting compound: L-Aspartate => beta-Alanine. L-Aspartate <=> beta-Alanine + CO2 (R00489, EC 4.1.1.11). Catalysed by aspartate 1-decarboxylase: K1Y48_06635.
5) (R)-Pantoate + beta-Alanine => Pantothenate. ATP + (R)-Pantoate + beta-Alanine <=> AMP + Diphosphate + Pantothenate (R02473, EC 6.3.2.1). Catalysed by pantoate--beta-alanine ligase: panC (K1Y48_10330).

## Reaction sequence 17 (genes listed for only part of it)
1) GTP => (8S)-3',8-Cyclo-7,8-dihydroguanosine 5'-triphosphate. GTP + S-Adenosyl-L-methionine + Reduced acceptor <=> (8S)-3',8-Cyclo-7,8-dihydroguanosine 5'-triphosphate + 5'-Deoxyadenosine + L-Methionine + Acceptor (R09394, EC 4.1.99.22). Catalysed by GTP 3',8-cyclase: moaA (K1Y48_09005).
2) (8S)-3',8-Cyclo-7,8-dihydroguanosine 5'-triphosphate => Precursor Z. (8S)-3',8-Cyclo-7,8-dihydroguanosine 5'-triphosphate + H2O <=> Precursor Z + Diphosphate (R11372, EC 4.6.1.17). Catalysed by cyclic pyranopterin monophosphate synthase: moaC (K1Y48_08980).
3) Precursor Z => Molybdopterin. Precursor Z + 2 Thiocarboxy-[sulfur-carrier protein] <=> Molybdopterin + 2 Sulfur-carrier protein (R09395, EC 2.8.1.12). Catalysed by molybdopterin synthase catalytic subunit: K1Y48_10915.
4) Molybdopterin => Adenylated molybdopterin. ATP + Molybdopterin <=> Diphosphate + Adenylated molybdopterin (R09726, EC 2.7.7.75). Catalysed by molybdopterin adenylyltransferase: moaB (K1Y48_05090).
5) Adenylated molybdopterin => Molybdoenzyme molybdenum cofactor. Reaction R09735. No gene is listed for this step.

## Reaction sequence 18 (genes listed for only part of it)
1) Tetrahydrofolate => 5,10-Methylenetetrahydrofolate. 5,10-Methylenetetrahydrofolate + Glycine + H2O <=> Tetrahydrofolate + L-Serine (R00945, EC 2.1.2.1). Catalysed by glycine hydroxymethyltransferase: K1Y48_07770.
2) 5,10-Methylenetetrahydrofolate <=> 5,10-Methenyltetrahydrofolate. 5,10-Methylenetetrahydrofolate + NADP+ <=> 5,10-Methenyltetrahydrofolate + NADPH (R01220, EC 1.5.1.5). Catalysed by methylenetetrahydrofolate dehydrogenase (NADP+) / methenyltetrahydrofolate cyclohydrolase: folD (K1Y48_09890), folD (K1Y48_12395).
3) 5,10-Methenyltetrahydrofolate <=> 10-Formyltetrahydrofolate. 5,10-Methenyltetrahydrofolate + H2O <=> 10-Formyltetrahydrofolate + H+ (R01655, EC 3.5.4.9). Catalysed by methylenetetrahydrofolate dehydrogenase (NADP+) / methenyltetrahydrofolate cyclohydrolase: folD.
4) 10-Formyltetrahydrofolate => Tetrahydrofolate. Reaction R00943. No gene is listed for this step.

## Further reactions
  Uroporphyrinogen III => Precorrin 2. 2 S-Adenosyl-L-methionine + Uroporphyrinogen III <=> 2 S-Adenosyl-L-homocysteine + Precorrin 2 (R03194, EC 2.1.1.107). Catalysed by uroporphyrin-III C-methyltransferase: cobA (K1Y48_08660), cobA (K1Y48_10185).
  Sirohydrochlorin => Cobalt-sirohydrochlorin. Sirohydrochlorin + Cobalt ion <=> Cobalt-sirohydrochlorin + 2 H+ (R05807, EC 4.99.1.3). Catalysed by sirohydrochlorin cobaltochelatase: K1Y48_10180.
  Demethylmenaquinol => Menaquinol. Demethylmenaquinol + S-Adenosyl-L-methionine <=> Menaquinol + S-Adenosyl-L-homocysteine (R09736, EC 2.1.1.163). Catalysed by demethylmenaquinone methyltransferase / 2-methoxy-6-polyprenyl-1,4-benzoquinol methylase: ubiE.
  7,8-Dihydroneopterin => 6-(Hydroxymethyl)-7,8-dihydropterin. 7,8-Dihydroneopterin <=> Glycolaldehyde + 6-(Hydroxymethyl)-7,8-dihydropterin (R03504, EC 4.1.2.25). Catalysed by 7,8-dihydroneopterin aldolase/epimerase/oxygenase: folB (K1Y48_04640).
  6-(Hydroxymethyl)-7,8-dihydropterin => Dihydropteroate. 6-(Hydroxymethyl)-7,8-dihydropterin + 4-Aminobenzoate <=> Dihydropteroate + H2O (R03066, EC 2.5.1.15). Catalysed by dihydropteroate synthase: folP (K1Y48_02030).
  6-Hydroxymethyl-7,8-dihydropterin diphosphate => Dihydropteroate. 6-Hydroxymethyl-7,8-dihydropterin diphosphate + 4-Aminobenzoate <=> Diphosphate + Dihydropteroate (R03067, EC 2.5.1.15). Catalysed by dihydropteroate synthase: folP.
  Dihydropteroate => Dihydrofolate. ATP + Dihydropteroate + L-Glutamate <=> ADP + Orthophosphate + Dihydrofolate (R02237, EC 6.3.2.12, 6.3.2.17). Catalysed by dihydrofolate synthase / folylpolyglutamate synthase: K1Y48_00510.
  D-Glucose 1-phosphate => UDP-glucose. UTP + D-Glucose 1-phosphate <=> Diphosphate + UDP-glucose (R00289, EC 2.7.7.9). Catalysed by UTP--glucose-1-phosphate uridylyltransferase: galU (K1Y48_00270), galU (K1Y48_02405).
  UDP-glucose => UDP-glucuronate. UDP-glucose + H2O + 2 NAD+ <=> UDP-glucuronate + 2 NADH + 2 H+ (R00286, EC 1.1.1.22). Catalysed by UDPglucose 6-dehydrogenase: K1Y48_01715, K1Y48_11100.
  8-Amino-7-(carboxyamino)nonanoate => Dethiobiotin. 8-Amino-7-(carboxyamino)nonanoate + ATP <=> Dethiobiotin + ADP + Orthophosphate (R12934, EC 6.3.3.3). Catalysed by dethiobiotin synthetase: bioD.
  Chorismate => 4-Amino-4-deoxychorismate. Chorismate + L-Glutamine <=> 4-Amino-4-deoxychorismate + L-Glutamate (R01716, EC 2.6.1.85). Catalysed by para-aminobenzoate synthetase component I: pabB (K1Y48_09700).
  4-Amino-4-deoxychorismate => 4-Aminobenzoate. 4-Amino-4-deoxychorismate <=> 4-Aminobenzoate + Pyruvate (R05553, EC 4.1.3.38). Catalysed by 4-amino-4-deoxychorismate lyase: pabC (K1Y48_12230).
  Phylloquinone => Phylloquinol. Phylloquinone + NADH + H+ <=> Phylloquinol + NAD+ (R03816, EC 1.6.5.2). Catalysed by NAD(P)H dehydrogenase (quinone): wrbA (K1Y48_06320).
  Heme => Heme O. Heme + H2O + trans,trans-Farnesyl diphosphate <=> Heme O + Diphosphate (R07411, EC 2.5.1.141). Catalysed by heme o synthase: K1Y48_01625, K1Y48_10675.
  GTP => 7,8-Dihydroneopterin 3'-triphosphate. GTP + H2O <=> 7,8-Dihydroneopterin 3'-triphosphate + Formate (R00424, EC 3.5.4.16). Catalysed by GTP cyclohydrolase IB: folE2 (K1Y48_11250).
  4-Methyl-5-(2-phosphooxyethyl)thiazole + 4-Amino-5-hydroxymethyl-2-methylpyrimidine diphosphate => Thiamin monophosphate. 4-Amino-5-hydroxymethyl-2-methylpyrimidine diphosphate + 4-Methyl-5-(2-phosphooxyethyl)thiazole <=> Diphosphate + Thiamin monophosphate (R03223, EC 2.5.1.3). Catalysed by thiamine-phosphate pyrophosphorylase: thiE.
  Menaquinone => Menaquinol. Menaquinone + H+ + NADH <=> Menaquinol + NAD+ (R02964, EC 1.6.5.2). Catalysed by NAD(P)H dehydrogenase (quinone): wrbA.
  NAD+ => NADP+. ATP + NAD+ <=> ADP + NADP+ (R00104, EC 2.7.1.23). Catalysed by NAD+ kinase: K1Y48_02375.
  Tetrahydrofolate <=> THF-L-glutamate. ATP + Tetrahydrofolate + L-Glutamate <=> ADP + Orthophosphate + THF-L-glutamate (R00942, EC 6.3.2.17). Catalysed by dihydrofolate synthase / folylpolyglutamate synthase: K1Y48_00510.
  UDP-glucuronate <=> UDP-D-galacturonate (R01385, EC 5.1.3.6). Catalysed by UDP-glucuronate 4-epimerase: K1Y48_01760, K1Y48_11210.
  4-Amino-5-hydroxymethyl-2-methylpyrimidine => 4-Amino-2-methyl-5-(phosphooxymethyl)pyrimidine. ATP + 4-Amino-5-hydroxymethyl-2-methylpyrimidine <=> ADP + 4-Amino-2-methyl-5-(phosphooxymethyl)pyrimidine (R03471, EC 2.7.1.49). Catalysed by hydroxymethylpyrimidine/phosphomethylpyrimidine kinase: K1Y48_04910.
  Enzyme N6-(dihydrolipoyl)lysine <=> Enzyme N6-(lipoyl)lysine. Enzyme N6-(dihydrolipoyl)lysine + NAD+ <=> Enzyme N6-(lipoyl)lysine + NADH + H+ (R07618, EC 1.8.1.4). Catalysed by dihydrolipoyl dehydrogenase: K1Y48_06720, K1Y48_10865, K1Y48_12310.
  L-Methionine => S-Adenosyl-L-methionine. Orthophosphate + Diphosphate + S-Adenosyl-L-methionine <=> ATP + L-Methionine + H2O (R00177, EC 2.5.1.6). Catalysed by S-adenosylmethionine synthetase: metK (K1Y48_08775).
  Biopterin => Tetrahydrobiopterin. Tetrahydrobiopterin + 2 NADP+ <=> Biopterin + 2 NADPH + 2 H+ (R01812, EC 1.5.1.33). Catalysed by pteridine reductase: K1Y48_04655.
  L-Cysteine => [Enzyme]-S-sulfanylcysteine. [Enzyme]-cysteine + L-Cysteine <=> [Enzyme]-S-sulfanylcysteine + L-Alanine (R07460, EC 2.8.1.7). Catalysed by cysteine desulfurase: K1Y48_01255, K1Y48_08340, K1Y48_11445, nifS (K1Y48_11620).
  Octanoic acid => [Lipoyl-carrier protein E2]-N6-octanoyl-L-lysine. ATP + Octanoic acid + Lipoyl-carrier protein E2 <=> [Lipoyl-carrier protein E2]-N6-octanoyl-L-lysine + AMP + Diphosphate (R12429, EC 6.3.1.20). Catalysed by lipoate---protein ligase: K1Y48_09075.
  Biopterin => 7,8-Dihydrobiopterin. 7,8-Dihydrobiopterin + NADP+ <=> Biopterin + NADPH + H+ (R12644, EC 1.5.1.33). Catalysed by pteridine reductase: K1Y48_04655.
  7,8-Dihydrobiopterin => Tetrahydrobiopterin. Tetrahydrobiopterin + NADP+ <=> 7,8-Dihydrobiopterin + NADPH + H+ (R11765, EC 1.5.1.33). Catalysed by pteridine reductase: K1Y48_04655.
  THF-polyglutamate <=> THF-polyglutamate. ATP + THF-polyglutamate(n) + L-Glutamate <=> ADP + Orthophosphate + THF-polyglutamate(n+1) (R04241, EC 6.3.2.17). Catalysed by dihydrofolate synthase / folylpolyglutamate synthase: K1Y48_00510.

## Other genes on the map
  folK (K1Y48_10345): 2-amino-4-hydroxy-6-hydroxymethyldihydropteridine diphosphokinase [K00950; EC 2.7.6.3]

The pathway described above: Biosynthesis of cofactors - Acidithiobacillus ferriphilus
KEGG pathway afp01240
Class: Pathway map

## Modules complete in this genome
  Adenine ribonucleotide biosynthesis, IMP => ADP,ATP (M00049)
  Pyrimidine ribonucleotide biosynthesis, UMP => UDP/UTP,CDP/CTP (M00052)
  NAD biosynthesis, aspartate => quinolinate => NAD (M00115)
  Ubiquinone biosynthesis, prokaryotes, chorismate (+ polyprenyl-PP) => ubiquinol (M00117)
  Glutathione biosynthesis, glutamate => glutathione (M00118)
  Coenzyme A biosynthesis, pantothenate => CoA (M00120)
  Heme biosynthesis, plants and bacteria, glutamate => heme (M00121)
  Biotin biosynthesis, pimeloyl-ACP/CoA => biotin (M00123)
  Pimeloyl-ACP biosynthesis, BioC-BioH pathway, malonyl-ACP => pimeloyl-ACP (M00572)
  Lipoic acid biosynthesis, plants and bacteria, octanoyl-ACP => dihydrolipoyl-E2/H (M00881)
